One subsystem of AGORA2 Streptococcus mutans N34, a genome-scale metabolic model of Streptococcus mutans N34, version 2.01: 6 reactions and 5 genes.

reaction | equation | compartment | EC | gene rule | PMID
ATP:1D-Myo-Inositol-1, 3, 4, 6-Tetrakisphosphate 5-Phosphotransferase | ATP + myo-inositol 1,3,4,6-tetrakisphosphate(8-) => ADP + H+ + myo-inositol 1,3,4,5,6-pentakisphosphate(10-) | cytosol | 2.7.1.140 | WP_002262465.1 or SMU66_RS07970 | -
myo-Inositol-hexakisphosphate 6-phosphohydrolase | H2O + myo-inositol hexakisphosphate(12-) <=> myo-inositol 1,3,4,5,6-pentakisphosphate(10-) + phosphate | cytosol | - | SMU66_RS07390 | -
Myo-Inositol 1-Phosphatase | H2O + 1D-myo-inositol 1-phosphate(2-) => myo-inositol + phosphate | cytosol | 3.1.3.25 | SMU66_RS07225 | -
Myo-Inositol 3-Phosphatase | H2O + 1D-myo-inositol 3-phosphate(2-) => myo-inositol + phosphate | cytosol | 3.1.3.25 | SMU66_RS07225 | -
Myo-Inositol 4-Phosphatase | H2O + 1D-myo-inositol 4-phosphate(2-) => myo-inositol + phosphate | cytosol | 3.1.3.25 | SMU66_RS07225 | -
ATP:1-phosphatidyl-1D-myo-inositol-4-phosphate 5-phosphotransferase | ATP + 1-phosphatidyl-1D-myo-inositol 4-phosphate(3-) <=> ADP + H+ + phosphatidylinositol 4,5-bisphosphate | cytosol | - | I6L88_RS05300 [WP_002264792.1] | -

Subsystem: Inositol phosphate metabolism